# Sulfur cycle - Actinosynnema pretiosum
KEGG pathway apre01320
Organism: Actinosynnema pretiosum (Prokaryotes > Bacteria > Actinomycetota > Actinosynnema)
Projected from a reference pathway through KEGG orthologs, so not all of it need apply to this organism.
Class: Pathway map

Assimilatory sulfate reduction, sulfate => H2S (module M00176, partly present)
1. Sulfate => Adenylyl sulfate. ATP + Sulfate <=> Diphosphate + Adenylyl sulfate (R00529, EC 2.7.7.4). Catalysed by sulfate adenylyltransferase subunit 1: CNX65_06165; sulfate adenylyltransferase subunit 2: CNX65_06170.
2. Adenylyl sulfate => 3'-Phosphoadenylyl sulfate. Reaction R00509. No gene is listed for this step.
3. 3'-Phosphoadenylyl sulfate => Sulfite. Thioredoxin + 3'-Phosphoadenylyl sulfate <=> Thioredoxin disulfide + Sulfite + Adenosine 3',5'-bisphosphate (R02021, EC 1.8.4.8). Catalysed by phosphoadenosine phosphosulfate reductase: CNX65_06175.
4. Sulfite => Hydrogen sulfide. Hydrogen sulfide + 6 Oxidized ferredoxin + 3 H2O <=> Sulfite + 6 Reduced ferredoxin + 6 H+ (R00859, EC 1.8.7.1). Catalysed by sulfite reductase (ferredoxin): CNX65_06185.

Further reactions
  Hydrogen sulfide => L-Cysteine. O-Acetyl-L-serine + Hydrogen sulfide <=> L-Cysteine + Acetate (R00897, EC 2.5.1.47). Catalysed by cysteine synthase: CNX65_19205, CNX65_33000.

Other genes on the map
  CNX65_12770: hypothetical protein [K16937; EC 1.8.5.2]
